One subsystem of AGORA2 Pseudoalteromonas arctica A 37 1 2, a genome-scale metabolic model of Pseudoalteromonas arctica A 37 1 2, version 2.01: 6 reactions and 1 gene.
Reactions are grouped by the subsystem they have in other AGORA2 strains.

1. Glycerone Phosphate Phosphohydrolase (Fostamatinib), periplasmatic
   O2 [periplasm] + R788 (Fostamatinib) [periplasm] => CO2 [periplasm] + H+ [cytoplasm] + phosphate [cytoplasm] + R406 [periplasm]

2. Chloramphenicol Microbiota nitroreduction
   Chloramphenicol + H+ + NADPH <=> H2O + NADP+ + Nitrosochloramphenicol  (cytoplasm)
   Genes: 1117313.3.1239.peg

3. Clonazepam Microbiota nitroreduction
   Clonazepam + 3 H+ + 3 NADPH <=> 7-Aminoclonazepam + 2 H2O + 3 NADP+  (cytoplasm)
   Genes: 1117313.3.1239.peg

4. B-Galactosidase (Lactulose), Extracellular, periplasmatic
   H2O + Lactulose => D-Fructose + D-Galactose  (periplasm)

5. Nitrazepam Microbiota nitroreduction
   3 H+ + 3 NADPH + Nitrazepam, Benzalin, Neozepam <=> 7-Amino Nitrozepam + 2 H2O + 3 NADP+  (cytoplasm)
   Genes: 1117313.3.1239.peg

6. NAD(P) transhydrogenase, periplasmatic, EC 1.6.1.1
   2 H+ [periplasm] + NADH [cytoplasm] + NADP+ [cytoplasm] => 2 H+ [cytoplasm] + NAD+ [cytoplasm] + NADPH [cytoplasm]

Subsystem: Drug metabolism